One subsystem of Model Exported from COBRA Toolbox (emilpaulitz/PCM), a genome-scale metabolic model of Arabidopsis thaliana: 11 reactions and 47 genes.

reaction | equation | compartment | EC | gene rule | PMID
D-Fructose-1,6-bisphosphate 1-phosphohydrolase | H2O, water + Fructose 1,6-bisphosphate -> Orthophosphate + 2 H+, proton + D-Fructose 6-phosphate | chloroplast | 3.1.3.11 | LOC113311230 or LOC113314464 or lcl_NC_039360.1_prot_XP_026460077.1_52 or lcl_NC_039364.1_prot_XP_026400265.1_6328 or lcl_NC_039366.1_prot_XP_026419042.1_567 | -
D-glyceraldehyde-3-phosphate:NADP+ oxidoreductase (phosphorylating) | NADPH + H+, proton + 3-Phospho-D-glyceroyl phosphate -> NADP+ + Orthophosphate + Glyceraldehyde 3-phosphate | chloroplast | 1.2.1.13, 1.2.1.59 | ((lcl_NC_039361.1_prot_XP_026377077.1_4086 or lcl_NC_039362.1_prot_XP_026385788.1_843) and (lcl_NC_039358.1_prot_XP_026403601.1_3930 or lcl_NC_039363.1_prot_XP_026394736.1_5123)) or ((lcl_NC_039358.1_prot_XP_026403601.1_3930 or lcl_NC_039363.1_prot_XP_026394736.1_5123) and (lcl_NC_039361.1_prot_XP_026377077.1_4086 or lcl_NC_039362.1_prot_XP_026385788.1_843)) | -
D-glyceraldehyde-3-phosphate aldose-ketose-isomerase | Glyceraldehyde 3-phosphate <-> Dihydroxyacetone phosphate | chloroplast | 5.3.1.1 | LOC113288868 or LOC113290301 or lcl_NC_039358.1_prot_XP_026395704.1_2475 or lcl_NC_039363.1_prot_XP_026393786.1_3897 or lcl_NC_039363.1_prot_XP_026393787.1_3898 | -
D-fructose-1,6-bisphosphate D-glyceraldehyde-3-phosphate-lyase (glycerone-phosphate-forming) | Fructose 1,6-bisphosphate <-> 4 H+, proton + Dihydroxyacetone phosphate + Glyceraldehyde 3-phosphate | chloroplast | 4.1.2.13 | LOC113309123 or LOC113321482 or LOC113349801 or LOC113357679 or lcl_NC_039359.1_prot_XP_026449627.1_5826 or lcl_NC_039360.1_prot_XP_026456902.1_4520 or lcl_NC_039366.1_prot_XP_026413327.1_5552 or lcl_NC_039368.1_prot_XP_026425182.1_2218 | -
D-Fructose 6-phosphate:D-glyceraldehyde-3-phosphate glycolaldehyde transferase | D-Fructose 6-phosphate + Glyceraldehyde 3-phosphate <-> 2 H+, proton + Xylulose 5-phosphate + Erythrose 4-phosphate | chloroplast | 2.2.1.1 | LOC113275213 or LOC113304940 or LOC113311944 or lcl_NC_039361.1_prot_XP_026380452.1_1447 or lcl_NC_039365.1_prot_XP_026409846.1_1341 | -
D-Ribulose-5-phosphate 3-epimerase | Ribulose 5-phosphate <-> Xylulose 5-phosphate | chloroplast | 5.1.3.1 | LOC113300388 or LOC113318794 or lcl_NC_039364.1_prot_XP_026405394.1_7310 or lcl_NC_039367.1_prot_XP_026422830.1_2214 | -
sedoheptulose 1,7-bisphosphate D-glyceraldehyde-3-phosphate-lyase | Sedoheptulose 1,7-bisphosphate <-> Dihydroxyacetone phosphate + Erythrose 4-phosphate | chloroplast | 4.1.2.13 | LOC113309123 or LOC113321482 or LOC113349801 or LOC113357679 or lcl_NC_039359.1_prot_XP_026449627.1_5826 or lcl_NC_039360.1_prot_XP_026456902.1_4520 or lcl_NC_039366.1_prot_XP_026413327.1_5552 or lcl_NC_039368.1_prot_XP_026425182.1_2218 | -
Sedoheptulose 1,7-bisphosphate 1-phosphohydrolase | H2O, water + Sedoheptulose 1,7-bisphosphate -> Orthophosphate + Sedoheptulose 7-phosphate | chloroplast | 3.1.3.11, 3.1.3.37 | lcl_NC_039366.1_prot_XP_026415332.1_4473 | -
Ru5P kinase | Adenosine 5-triphosphate + Ribulose 5-phosphate -> Adenosine 5-diphosphate + H+, proton + Ribulose 1,5-bisphosphate | chloroplast | 2.7.1.19 | LOC113297611 or LOC113301811 or lcl_NC_039364.1_prot_XP_026401923.1_2489 or lcl_NC_039365.1_prot_XP_026406424.1_2549 | -
ATP:3-phospho-D-glycerate 1-phosphotransferase | Adenosine 5-triphosphate + 3-Phosphoglycerate <-> Adenosine 5-diphosphate + 3-Phospho-D-glyceroyl phosphate | chloroplast | 2.7.2.3 | LOC113279948 or LOC113290047 or lcl_NC_039358.1_prot_XP_026384369.1_616 or lcl_NC_039358.1_prot_XP_026418041.1_6315 or lcl_NC_039358.1_prot_XP_026427371.1_8251 or lcl_NC_039363.1_prot_XP_026395336.1_5875 | -
RuBisCO | H2O, water + CO2, carbon dioxide + Ribulose 1,5-bisphosphate -> 2 H+, proton + 2 3-Phosphoglycerate + rubisco carboxylation/oxygenation constraint | chloroplast | 4.1.1.39 | (rbcL_GeneID:26895709_ribulose and RBCS1A [At1g67090]) or (rbcL_GeneID:26895709_ribulose and RBCS3B [At5g38410]) or (rbcL_GeneID:26895709_ribulose and RBCS2B [At5g38420]) or (rbcL_GeneID:26895709_ribulose and RBCS1B [At5g38430]) | -

Subsystem: MetaCyc:Calvin-Benson-Bassham cycle